One subsystem of P1_B3 (Mvgnu/glyclact), a genome-scale metabolic model of an organism or community that the file does not name: 4 reactions and 1 gene.
The model file names no subsystems; reactions are grouped by the subsystem or pathway that their identifiers have in BiGG, VMH, KEGG or MetaCyc, so a group may be only a fragment of its pathway.

1. Cadmium  Cd2  transport out via proton antiport  cytosolexternal
   Cadmium [cytosol] + H+ [periplasm] → Cadmium [extracellular space] + H+ [cytosol]
   Genes: BBFJKGGH_00444

2. Cadmium  Cd2  transport out via proton antiport  periplasmexternal
   Cadmium [periplasm] + H+ [periplasm] → Cadmium [extracellular space] + H+ [cytosol]
   Genes: BBFJKGGH_00444

3. Zinc  Zn2  transport out via proton antiport  cytosolexternal
   H+ [periplasm] + Zinc [cytosol] → H+ [cytosol] + Zinc [extracellular space]
   Genes: BBFJKGGH_00444

4. Zinc  Zn2  transport out via proton antiport  periplasmexternal
   H+ [periplasm] + Zinc [periplasm] → H+ [cytosol] + Zinc [extracellular space]
   Genes: BBFJKGGH_00444

Subsystem: Heavy Metal Tolerance